A KEGG organism pathway
Organism: Burkholderia stagnalis (Prokaryotes > Bacteria > Betaproteobacteria > Burkholderia) (part 4 of 11)
Genes are placed on KEGG's reference pathway by orthology. The organism may not use every step.

Reaction sequence 35
Step 4: 4-Maleylacetoacetate <=> 4-Fumarylacetoacetate (R03181, EC 5.2.1.2). Catalysed by maleylacetoacetate isomerase: WT74_14895.
Step 5: 4-Fumarylacetoacetate <=> Acetoacetate + Fumarate. Acetoacetate + Fumarate <=> 4-Fumarylacetoacetate + H2O (R01364, EC 3.7.1.2). Catalysed by fumarylacetoacetase: WT74_04015; fumarylacetoacetate (FAA) hydrolase: WT74_15410.

Reaction sequence 36
Step 1: L-Histidine <=> Urocanate. L-Histidine <=> Urocanate + Ammonia (R01168, EC 4.3.1.3). Catalysed by histidine ammonia-lyase: WT74_04735, WT74_06765, WT74_11390.
Step 2: Urocanate <=> 4-Imidazolone-5-propanoate. 4-Imidazolone-5-propanoate <=> Urocanate + H2O (R02914, EC 4.2.1.49). Catalysed by urocanate hydratase: WT74_11380.
Step 3: 4-Imidazolone-5-propanoate <=> N-Formimino-L-glutamate. 4-Imidazolone-5-propanoate + H2O <=> N-Formimino-L-glutamate (R02288, EC 3.5.2.7). Catalysed by imidazolonepropionase: WT74_11370.
Step 4: N-Formimino-L-glutamate <=> N-Formyl-L-glutamate. N-Formimino-L-glutamate + H2O <=> N-Formyl-L-glutamate + Ammonia (R02286, EC 3.5.3.13). Catalysed by formimidoylglutamate deiminase: WT74_11365.
Step 5: N-Formyl-L-glutamate <=> L-Glutamate. N-Formyl-L-glutamate + H2O <=> Formate + L-Glutamate (R00525, EC 3.5.1.68). Catalysed by N-formylglutamate deformylase: WT74_11360.

Reaction sequence 37
Step 1: L-Valine <=> 3-Methyl-2-oxobutanoic acid. Reaction R01214 (WT74_13970), as in step 5 of reaction sequence 7.
Step 2: 3-Methyl-2-oxobutanoic acid <=> 2-Dehydropantoate. 5,10-Methylenetetrahydrofolate + 3-Methyl-2-oxobutanoic acid + H2O <=> Tetrahydrofolate + 2-Dehydropantoate (R01226, EC 2.1.2.11). Catalysed by 3-methyl-2-oxobutanoate hydroxymethyltransferase: panB (WT74_03680), WT74_21640.
Step 3: 2-Dehydropantoate <=> (R)-Pantoate. (R)-Pantoate + NADP+ <=> 2-Dehydropantoate + NADPH + H+ (R02472, EC 1.1.1.169). Catalysed by 2-dehydropantoate 2-reductase: WT74_10075, WT74_17975, WT74_19035.
Step 4: New starting compound: L-Aspartate <=> beta-Alanine. L-Aspartate <=> beta-Alanine + CO2 (R00489, EC 4.1.1.11). Catalysed by aspartate 1-decarboxylase: WT74_13085.
Step 5: (R)-Pantoate + beta-Alanine <=> Pantothenate. ATP + (R)-Pantoate + beta-Alanine <=> AMP + Diphosphate + Pantothenate (R02473, EC 6.3.2.1). Catalysed by pantoate--beta-alanine ligase: WT74_13080.

Reaction sequence 38
Step 1: Pantothenate <=> D-4'-Phosphopantothenate. ATP + Pantothenate <=> ADP + D-4'-Phosphopantothenate (R03018, EC 2.7.1.33). Catalysed by type III pantothenate kinase: WT74_15375.
Step 2: D-4'-Phosphopantothenate <=> (R)-4'-Phosphopantothenoyl-L-cysteine. CTP + D-4'-Phosphopantothenate + L-Cysteine <=> CMP + Diphosphate + (R)-4'-Phosphopantothenoyl-L-cysteine (R04231, EC 6.3.2.5). Catalysed by phosphopantothenoylcysteine decarboxylase / phosphopantothenate---cysteine ligase: WT74_13420.
Step 3: (R)-4'-Phosphopantothenoyl-L-cysteine <=> Pantetheine 4'-phosphate. (R)-4'-Phosphopantothenoyl-L-cysteine <=> Pantetheine 4'-phosphate + CO2 (R03269, EC 4.1.1.36). Catalysed by phosphopantothenoylcysteine decarboxylase / phosphopantothenate---cysteine ligase: WT74_13420.
Step 4: Pantetheine 4'-phosphate <=> Dephospho-CoA. ATP + Pantetheine 4'-phosphate <=> Diphosphate + Dephospho-CoA (R03035, EC 2.7.7.3). Catalysed by pantetheine-phosphate adenylyltransferase: WT74_14880.
Step 5: Dephospho-CoA <=> CoA. ATP + Dephospho-CoA <=> ADP + CoA (R00130, EC 2.7.1.24). Catalysed by dephospho-CoA kinase: WT74_02815.

Reaction sequence 39
Step 1: Pimeloyl-[acyl-carrier protein] <=> 8-Amino-7-oxononanoate. Pimeloyl-[acyl-carrier protein] + L-Alanine <=> 8-Amino-7-oxononanoate + Acyl-carrier protein + CO2 (R10124, EC 2.3.1.47). Catalysed by 8-amino-7-oxononanoate synthase: WT74_15515.
Step 2: New starting compound: Pimeloyl-CoA <=> 8-Amino-7-oxononanoate. Pimeloyl-CoA + L-Alanine <=> 8-Amino-7-oxononanoate + CoA + CO2 (R03210, EC 2.3.1.47). Catalysed by 8-amino-7-oxononanoate synthase: WT74_15515.
Step 3: 8-Amino-7-oxononanoate <=> 7,8-Diaminononanoate. S-Adenosyl-L-methionine + 8-Amino-7-oxononanoate <=> S-Adenosyl-4-methylthio-2-oxobutanoate + 7,8-Diaminononanoate (R03231, EC 2.6.1.62). Catalysed by adenosylmethionine---8-amino-7-oxononanoate aminotransferase: WT74_15510.
Step 4: 7,8-Diaminononanoate <=> Dethiobiotin. ATP + 7,8-Diaminononanoate + CO2 <=> ADP + Orthophosphate + Dethiobiotin (R03182, EC 6.3.3.3). Catalysed by dethiobiotin synthetase: WT74_15520.
Step 5: Dethiobiotin <=> Biotin. Dethiobiotin + Sulfur donor + 2 S-Adenosyl-L-methionine + 2 e- + 2 H+ <=> Biotin + 2 L-Methionine + 2 5'-Deoxyadenosine (R01078, EC 2.8.1.6). Catalysed by biotin synthase: WT74_15525.

Reaction sequence 40
Step 1: 3,4-Dihydroxyphenylacetate <=> 2-Hydroxy-5-carboxymethylmuconate semialdehyde. 3,4-Dihydroxyphenylacetate + Oxygen <=> 2-Hydroxy-5-carboxymethylmuconate semialdehyde (R03303, EC 1.13.11.15). Catalysed by 3,4-dihydroxyphenylacetate 2,3-dioxygenase: WT74_25605.
Step 2: 2-Hydroxy-5-carboxymethylmuconate semialdehyde <=> 5-Carboxymethyl-2-hydroxymuconate. 2-Hydroxy-5-carboxymethylmuconate semialdehyde + NAD+ + H2O <=> 5-Carboxymethyl-2-hydroxymuconate + NADH + H+ (R04418, EC 1.2.1.60). Catalysed by 5-carboxymethyl-2-hydroxymuconic-semialdehyde dehydrogenase: WT74_25600.
Step 3: 5-Carboxymethyl-2-hydroxymuconate <=> 5-Carboxy-2-oxohept-3-enedioate (R04379, EC 5.3.3.10). Catalysed by 5-carboxymethyl-2-hydroxymuconate isomerase: WT74_25610, WT74_32310.
Step 4: 5-Carboxy-2-oxohept-3-enedioate <=> 2-Hydroxyhepta-2,4-dienedioate. 5-Carboxy-2-oxohept-3-enedioate <=> 2-Hydroxyhepta-2,4-dienedioate + CO2 (R04380, EC 4.1.1.68). Catalysed by 5-oxopent-3-ene-1,2,5-tricarboxylate decarboxylase / 2-hydroxyhepta-2,4-diene-1,7-dioate isomerase: WT74_25590, WT74_25595.
Step 5: 2-Hydroxyhepta-2,4-dienedioate <=> 2-Oxohept-3-enedioate. 2-Oxohept-3-enedioate <=> 2-Hydroxyhepta-2,4-dienedioate (R04134, EC 5.3.3.-). Catalysed by 5-oxopent-3-ene-1,2,5-tricarboxylate decarboxylase / 2-hydroxyhepta-2,4-diene-1,7-dioate isomerase: WT74_25590, WT74_25595.

Reaction sequence 41
Step 1: D-Galactonate <=> 2-Dehydro-3-deoxy-D-galactonate. D-Galactonate <=> 2-Dehydro-3-deoxy-D-galactonate + H2O (R03033, EC 4.2.1.6). Catalysed by galactonate dehydratase: WT74_14165.
Step 2: 2-Dehydro-3-deoxy-D-galactonate <=> 2-Dehydro-3-deoxy-6-phospho-D-galactonate. ATP + 2-Dehydro-3-deoxy-D-galactonate <=> ADP + 2-Dehydro-3-deoxy-6-phospho-D-galactonate (R03387, EC 2.7.1.58). Catalysed by 2-dehydro-3-deoxygalactonokinase: WT74_03030.
Step 3: 2-Dehydro-3-deoxy-6-phospho-D-galactonate <=> D-Glyceraldehyde 3-phosphate. 2-Dehydro-3-deoxy-6-phospho-D-galactonate <=> Pyruvate + D-Glyceraldehyde 3-phosphate (R01064, EC 4.1.2.21). Catalysed by 2-dehydro-3-deoxyphosphogalactonate aldolase: WT74_03035.
Step 4: D-Glyceraldehyde 3-phosphate <=> 3-Phospho-D-glyceroyl phosphate. Reaction R01061 (gapA), as in step 6 of reaction sequence 10.
Step 5: 3-Phospho-D-glyceroyl phosphate <=> 3-Phospho-D-glycerate. Reaction R01512 (WT74_13955), as in step 7 of reaction sequence 10.

Reaction sequence 42
Step 1: L-Arginine <=> N2-Succinyl-L-arginine. Succinyl-CoA + L-Arginine <=> CoA + N2-Succinyl-L-arginine (R00832, EC 2.3.1.109). Catalysed by arginine N-succinyltransferase: WT74_05925, WT74_05930.
Step 2: N2-Succinyl-L-arginine <=> N2-Succinyl-L-ornithine. N2-Succinyl-L-arginine + 2 H2O <=> N2-Succinyl-L-ornithine + CO2 + 2 Ammonia (R04189, EC 3.5.3.23). Catalysed by succinylarginine dihydrolase: WT74_05940.
Step 3: N2-Succinyl-L-ornithine <=> N-Succinyl-L-glutamate 5-semialdehyde. N2-Succinyl-L-ornithine + 2-Oxoglutarate <=> N-Succinyl-L-glutamate 5-semialdehyde + L-Glutamate (R04217, EC 2.6.1.81). Catalysed by succinylornithine aminotransferase: WT74_05920.
Step 4: N-Succinyl-L-glutamate 5-semialdehyde <=> N-Succinyl-L-glutamate. N-Succinyl-L-glutamate 5-semialdehyde + NAD+ + H2O <=> N-Succinyl-L-glutamate + NADH + H+ (R05049, EC 1.2.1.71). Catalysed by succinylglutamic semialdehyde dehydrogenase: astD (WT74_05935).
Step 5: N-Succinyl-L-glutamate <=> L-Glutamate. N-Succinyl-L-glutamate + H2O <=> L-Glutamate + Succinate (R00411, EC 3.5.1.96). Catalysed by succinylglutamate desuccinylase: WT74_05945, WT74_20040.

Reaction sequence 43
Step 1: GTP <=> (8S)-3',8-Cyclo-7,8-dihydroguanosine 5'-triphosphate. GTP + S-Adenosyl-L-methionine + Reduced acceptor <=> (8S)-3',8-Cyclo-7,8-dihydroguanosine 5'-triphosphate + 5'-Deoxyadenosine + L-Methionine + Acceptor (R09394, EC 4.1.99.22). Catalysed by GTP 3',8-cyclase: WT74_05580, WT74_09005.
Step 2: (8S)-3',8-Cyclo-7,8-dihydroguanosine 5'-triphosphate <=> Precursor Z. (8S)-3',8-Cyclo-7,8-dihydroguanosine 5'-triphosphate + H2O <=> Precursor Z + Diphosphate (R11372, EC 4.6.1.17). Catalysed by cyclic pyranopterin monophosphate synthase: moaC (WT74_14005).
Step 3: Precursor Z <=> Molybdopterin. Precursor Z + 2 Thiocarboxy-[sulfur-carrier protein] <=> Molybdopterin + 2 Sulfur-carrier protein (R09395, EC 2.8.1.12). Catalysed by molybdopterin synthase catalytic subunit: WT74_09010, WT74_09685.
Step 4: Molybdopterin <=> Adenylated molybdopterin. ATP + Molybdopterin <=> Diphosphate + Adenylated molybdopterin (R09726, EC 2.7.7.75). Catalysed by molybdopterin adenylyltransferase: WT74_05390.
Step 5: Adenylated molybdopterin <=> Molybdoenzyme molybdenum cofactor. Adenylated molybdopterin + Molybdate <=> Molybdoenzyme molybdenum cofactor + AMP + H2O (R09735, EC 2.10.1.1). Catalysed by molybdopterin molybdotransferase: WT74_05570, WT74_09000, WT74_09695, WT74_28045.

Reaction sequence 44
Step 1: IMP <=> N6-(1,2-Dicarboxyethyl)-AMP. GTP + IMP + L-Aspartate <=> GDP + Orthophosphate + N6-(1,2-Dicarboxyethyl)-AMP (R01135, EC 6.3.4.4). Catalysed by adenylosuccinate synthase: WT74_09455, WT74_17525.
Step 2: N6-(1,2-Dicarboxyethyl)-AMP <=> AMP. N6-(1,2-Dicarboxyethyl)-AMP <=> Fumarate + AMP (R01083, EC 4.3.2.2). Catalysed by adenylosuccinate lyase: WT74_03275.
Step 3: AMP <=> ADP. ATP + AMP <=> 2 ADP (R00127, EC 2.7.4.3). Catalysed by adenylate kinase: WT74_13585.
Step 4: ADP <=> ATP. ATP + NDP <=> ADP + Nucleoside triphosphate (R00331, EC 2.7.4.6). Catalysed by nucleoside-diphosphate kinase: WT74_09525.

Reaction sequence 45
Step 1: L-Arginine <=> Agmatine. L-Arginine <=> Agmatine + CO2 (R00566, EC 4.1.1.19). Catalysed by arginine decarboxylase: WT74_13030, WT74_29760.
Step 2: Agmatine <=> Putrescine. Agmatine + H2O <=> Putrescine + Urea (R01157, EC 3.5.3.11). Catalysed by agmatinase: WT74_06425.
Step 3: New starting compound: S-Adenosyl-L-methionine <=> S-Adenosylmethioninamine. S-Adenosyl-L-methionine + H+ <=> S-Adenosylmethioninamine + CO2 (R00178, EC 4.1.1.50). Catalysed by S-adenosylmethionine decarboxylase: WT74_17760, WT74_29590.
Step 4: S-Adenosylmethioninamine + Putrescine <=> Spermidine. S-Adenosylmethioninamine + Putrescine <=> 5'-Methylthioadenosine + Spermidine (R01920, EC 2.5.1.16). Catalysed by spermidine synthase: WT74_03130, WT74_18465, WT74_29610.

Reaction sequence 46
Step 1: D-Ribulose 5-phosphate <=> D-Arabinose 5-phosphate. D-Arabinose 5-phosphate <=> D-Ribulose 5-phosphate (R01530, EC 5.3.1.13). Catalysed by arabinose-5-phosphate isomerase: WT74_14770.
Step 2: D-Arabinose 5-phosphate <=> 3-Deoxy-D-manno-octulosonate 8-phosphate. 3-Deoxy-D-manno-octulosonate 8-phosphate + Orthophosphate <=> Phosphoenolpyruvate + D-Arabinose 5-phosphate + H2O (R03254, EC 2.5.1.55). Catalysed by 2-dehydro-3-deoxyphosphooctonate aldolase (KDO 8-P synthase): WT74_11015.
Step 3: 3-Deoxy-D-manno-octulosonate 8-phosphate <=> 3-Deoxy-D-manno-octulosonate. 3-Deoxy-D-manno-octulosonate 8-phosphate + H2O <=> 3-Deoxy-D-manno-octulosonate + Orthophosphate (R03350, EC 3.1.3.45). Catalysed by 3-deoxy-D-manno-octulosonate 8-phosphate phosphatase (KDO 8-P phosphatase): WT74_14775.
Step 4: 3-Deoxy-D-manno-octulosonate <=> CMP-3-deoxy-D-manno-octulosonate. CTP + 3-Deoxy-D-manno-octulosonate <=> Diphosphate + CMP-3-deoxy-D-manno-octulosonate (R03351, EC 2.7.7.38). Catalysed by 3-deoxy-manno-octulosonate cytidylyltransferase (CMP-KDO synthetase): WT74_13580.

Reaction sequence 47
Step 1: beta-D-Glucose 6-phosphate <=> D-Glucono-1,5-lactone 6-phosphate. Reaction R02736 (WT74_04690, WT74_07785), as in step 1 of reaction sequence 6.
Step 2: D-Glucono-1,5-lactone 6-phosphate <=> 6-Phospho-D-gluconate. Reaction R02035 (WT74_04685, WT74_11430, WT74_12275), as in step 2 of reaction sequence 6.
Step 3: 6-Phospho-D-gluconate <=> 2-Dehydro-3-deoxy-6-phospho-D-gluconate. 6-Phospho-D-gluconate <=> 2-Dehydro-3-deoxy-6-phospho-D-gluconate + H2O (R02036, EC 4.2.1.12). Catalysed by phosphogluconate dehydratase: WT74_03245.
Step 4: 2-Dehydro-3-deoxy-6-phospho-D-gluconate <=> D-Glyceraldehyde 3-phosphate + Pyruvate (R05605, EC 4.1.2.14). Catalysed by 2-dehydro-3-deoxyphosphogluconate aldolase / (4S)-4-hydroxy-2-oxoglutarate aldolase: WT74_03250.

Reaction sequence 48
Step 1: Sulfate <=> Adenylyl sulfate. ATP + Sulfate <=> Diphosphate + Adenylyl sulfate (R00529, EC 2.7.7.4). Catalysed by sulfate adenylyltransferase subunit 1: WT74_13230; sulfate adenylyltransferase subunit 2: WT74_13235.
Step 2: Adenylyl sulfate <=> 3'-Phosphoadenylyl sulfate. ATP + Adenylyl sulfate <=> ADP + 3'-Phosphoadenylyl sulfate (R00509, EC 2.7.1.25). Catalysed by adenylylsulfate kinase: WT74_11335.
Step 3: 3'-Phosphoadenylyl sulfate <=> Sulfite. Thioredoxin + 3'-Phosphoadenylyl sulfate <=> Thioredoxin disulfide + Sulfite + Adenosine 3',5'-bisphosphate (R02021, EC 1.8.4.8). Catalysed by phosphoadenosine phosphosulfate reductase: WT74_13240.
Step 4: Sulfite <=> Hydrogen sulfide. Hydrogen sulfide + 3 NADP+ + 3 H2O <=> Sulfite + 3 NADPH + 3 H+ (R00858, EC 1.8.1.2). Catalysed by sulfite reductase (NADPH) flavoprotein alpha-component: WT74_27520; sulfite reductase (NADPH) hemoprotein beta-component: WT74_13250, WT74_27400.

Reaction sequence 49
Step 1: Glycine + Lipoylprotein <=> [Protein]-S8-aminomethyldihydrolipoyllysine + CO2 (R03425, EC 1.4.4.2). Catalysed by glycine cleavage system P protein (glycine dehydrogenase): WT74_00850.
Step 2: [Protein]-S8-aminomethyldihydrolipoyllysine + Tetrahydrofolate <=> Dihydrolipoylprotein + 5,10-Methylenetetrahydrofolate + Ammonia (R04125, EC 2.1.2.10). Catalysed by glycine cleavage system T protein (aminomethyltransferase): WT74_00860.
Step 3: Dihydrolipoylprotein <=> Lipoylprotein. Dihydrolipoylprotein + NAD+ <=> Lipoylprotein + NADH + H+ (R03815, EC 1.8.1.4). Catalysed by dihydrolipoyl dehydrogenase: WT74_07630, WT74_11155, WT74_18540.
Step 4: From the substrate of step 2: Glycine + Tetrahydrofolate <=> Ammonia + 5,10-Methylenetetrahydrofolate. Glycine + Tetrahydrofolate + NAD+ <=> 5,10-Methylenetetrahydrofolate + Ammonia + CO2 + NADH + H+ (R01221, EC 1.4.1.27). Catalysed by glycine cleavage system P protein (glycine dehydrogenase): WT74_00850; dihydrolipoyl dehydrogenase: WT74_07630, WT74_11155, WT74_18540; glycine cleavage system T protein (aminomethyltransferase): WT74_00860; glycine cleavage system H protein: WT74_00855.

Reaction sequence 50
Step 1: Catechol <=> cis,cis-Muconate. Catechol + Oxygen <=> cis,cis-Muconate (R00817, EC 1.13.11.1). Catalysed by catechol 1,2-dioxygenase: WT74_22630, WT74_23070.
Step 2: cis,cis-Muconate <=> (S)-5-Oxo-2,5-dihydrofuran-2-acetate (R06989, EC 5.5.1.1). Catalysed by muconate cycloisomerase: WT74_23075.
Step 3: (S)-5-Oxo-2,5-dihydrofuran-2-acetate <=> 2-Oxo-2,3-dihydrofuran-5-acetate (R06990, EC 5.3.3.4). Catalysed by muconolactone D-isomerase: WT74_23065.
Step 4: 2-Oxo-2,3-dihydrofuran-5-acetate <=> 3-Oxoadipate. 2-Oxo-2,3-dihydrofuran-5-acetate + H2O <=> 3-Oxoadipate (R02991, EC 3.1.1.24). Catalysed by 3-oxoadipate enol-lactonase: WT74_16905, WT74_20605.

Reaction sequence 51
Step 1: 3-Methyl-2-oxobutanoic acid + Acetyl-CoA <=> alpha-Isopropylmalate. alpha-Isopropylmalate + CoA <=> Acetyl-CoA + 3-Methyl-2-oxobutanoic acid + H2O (R01213, EC 2.3.3.13). Catalysed by 2-isopropylmalate synthase: WT74_11950, WT74_14905, WT74_27505.
Step 2: alpha-Isopropylmalate => (2R,3S)-3-Isopropylmalate. alpha-Isopropylmalate <=> 2-Isopropylmaleate + H2O (R03968, EC 4.2.1.33). Catalysed by 3-isopropylmalate/(R)-2-methylmalate dehydratase large subunit: WT74_24190; 3-isopropylmalate/(R)-2-methylmalate dehydratase small subunit: WT74_24200. Then: (2R,3S)-3-Isopropylmalate <=> 2-Isopropylmaleate + H2O (R04001, EC 4.2.1.33). Catalysed by 3-isopropylmalate/(R)-2-methylmalate dehydratase large subunit: WT74_24190; 3-isopropylmalate/(R)-2-methylmalate dehydratase small subunit: WT74_24200.
Step 3: (2R,3S)-3-Isopropylmalate <=> 4-Methyl-2-oxopentanoate. (2R,3S)-3-Isopropylmalate + NAD+ <=> (2S)-2-Isopropyl-3-oxosuccinate + NADH + H+ (R04426, EC 1.1.1.85). Catalysed by 3-isopropylmalate dehydrogenase: WT74_24205. Then: 4-Methyl-2-oxopentanoate + CO2 <=> (2S)-2-Isopropyl-3-oxosuccinate (R01652). Non-enzymatic.

Reaction sequence 52 (genes listed for only part of it)
Step 1: Acetyl-CoA <=> Malonyl-CoA. ATP + Acetyl-CoA + HCO3- <=> ADP + Orthophosphate + Malonyl-CoA (R00742, EC 6.4.1.2). Catalysed by acetyl-CoA carboxylase, biotin carboxylase subunit: WT74_02965; acetyl-CoA carboxylase carboxyl transferase subunit alpha: WT74_10855; acetyl-CoA carboxylase carboxyl transferase subunit beta: WT74_24250; acetyl-CoA carboxylase biotin carboxyl carrier protein: WT74_02970.
Step 2: Malonyl-CoA <=> Malonyl-[acyl-carrier protein]. Malonyl-CoA + Acyl-carrier protein <=> CoA + Malonyl-[acyl-carrier protein] (R01626, EC 2.3.1.39). Catalysed by [acyl-carrier-protein] S-malonyltransferase: WT74_05640, WT74_06560.
Step 3: From the substrate of step 1: Acetyl-CoA <=> Acetyl-[acyl-carrier protein]. Reaction R01624. No gene is listed for this step.
Step 4: Acetyl-[acyl-carrier protein] + Malonyl-[acyl-carrier protein] <=> Acetoacetyl-[acp]. Reaction R04355 (WT74_06785, WT74_06805, WT74_14665, WT74_05655, WT74_06800, WT74_20280, WT74_22445), as in step 1 of reaction sequence 1.
- Alternative to steps 3-4: Acetyl-CoA + Malonyl-[acyl-carrier protein] <=> Acetoacetyl-[acp]. Acetyl-CoA + Malonyl-[acyl-carrier protein] <=> Acetoacetyl-[acp] + CoA + CO2 (R10707, EC 2.3.1.180). Catalysed by 3-oxoacyl-[acyl-carrier-protein] synthase III: WT74_05635, WT74_17000, WT74_19725, WT74_24180.

Reaction sequence 53
Step 1: D-Glucose 1-phosphate <=> dTDP-glucose. dTTP + D-Glucose 1-phosphate <=> Diphosphate + dTDP-glucose (R02328, EC 2.7.7.24). Catalysed by glucose-1-phosphate thymidylyltransferase: WT74_04270.
Step 2: dTDP-glucose <=> dTDP-4-oxo-6-deoxy-D-glucose. dTDP-glucose <=> dTDP-4-oxo-6-deoxy-D-glucose + H2O (R06513, EC 4.2.1.46). Catalysed by dTDP-glucose 4,6-dehydratase: WT74_04265.
Step 3: dTDP-4-oxo-6-deoxy-D-glucose <=> dTDP-4-dehydro-beta-L-rhamnose (R06514, EC 5.1.3.13). Catalysed by dTDP-4-dehydrorhamnose 3,5-epimerase: WT74_04275.
Step 4: dTDP-4-dehydro-beta-L-rhamnose <=> dTDP-L-rhamnose. dTDP-L-rhamnose + NADP+ <=> dTDP-4-dehydro-beta-L-rhamnose + NADPH + H+ (R02777, EC 1.1.1.133). Catalysed by dTDP-4-dehydrorhamnose reductase: WT74_04280.

Reaction sequence 54
Step 1: Octanoyl-[acp] <=> [Lipoyl-carrier protein E2]-N6-octanoyl-L-lysine. Octanoyl-[acp] + Lipoyl-carrier protein E2 <=> [Lipoyl-carrier protein E2]-N6-octanoyl-L-lysine + Acyl-carrier protein (R12427, EC 2.3.1.181). Catalysed by lipoyl(octanoyl) transferase: WT74_15270.
Step 2: [Lipoyl-carrier protein E2]-N6-octanoyl-L-lysine <=> Enzyme N6-(dihydrolipoyl)lysine. [Lipoyl-carrier protein E2]-N6-octanoyl-L-lysine + [Fe-S] cluster scaffold protein carrying a [4Fe-4S]2+ cluster + 2 S-Adenosyl-L-methionine + 2 Reduced [2Fe-2S] ferredoxin + 8 H+ <=> Enzyme N6-(dihydrolipoyl)lysine + [Fe-S] cluster scaffold protein + 2 Hydrogen sulfide + 4 Fe2+ + 2 L-Methionine + 2 5'-Deoxyadenosine + 2 Oxidized [2Fe-2S] ferredoxin (R12423, EC 2.8.1.8). Catalysed by lipoyl synthase: WT74_09620, WT74_15265.
Step 3: From the substrate of step 1: Octanoyl-[acp] <=> [Glycine cleavage system H]-N6-octanoyl-L-lysine. Octanoyl-[acp] + Glycine cleavage system H <=> [Glycine cleavage system H]-N6-octanoyl-L-lysine + Acyl-carrier protein (R12428, EC 2.3.1.181). Catalysed by lipoyl(octanoyl) transferase: WT74_15270.
Step 4: [Glycine cleavage system H]-N6-octanoyl-L-lysine <=> Dihydrolipoylprotein. [Glycine cleavage system H]-N6-octanoyl-L-lysine + [Fe-S] cluster scaffold protein carrying a [4Fe-4S]2+ cluster + 2 S-Adenosyl-L-methionine + 2 Reduced [2Fe-2S] ferredoxin + 8 H+ <=> Dihydrolipoylprotein + [Fe-S] cluster scaffold protein + 2 Hydrogen sulfide + 4 Fe2+ + 2 L-Methionine + 2 5'-Deoxyadenosine + 2 Oxidized [2Fe-2S] ferredoxin (R12424, EC 2.8.1.8). Catalysed by lipoyl synthase: WT74_09620, WT74_15265.

Reaction sequence 55
Step 1: Hydroxyproline <=> cis-4-Hydroxy-D-proline (R03296, EC 5.1.1.8). Catalysed by 4-hydroxyproline epimerase: WT74_25125.
Step 2: cis-4-Hydroxy-D-proline <=> 1-Pyrroline-4-hydroxy-2-carboxylate. cis-4-Hydroxy-D-proline + Acceptor <=> 1-Pyrroline-4-hydroxy-2-carboxylate + Reduced acceptor (R11428, EC 1.5.99.-). Catalysed by D-hydroxyproline dehydrogenase subunit beta: WT74_25130; D-hydroxyproline dehydrogenase subunit alpha: WT74_25140; D-hydroxyproline dehydrogenase subunit gamma: WT74_25135.
Step 3: 1-Pyrroline-4-hydroxy-2-carboxylate <=> 2,5-Dioxopentanoate. 1-Pyrroline-4-hydroxy-2-carboxylate + H2O <=> 2,5-Dioxopentanoate + Ammonia (R02280, EC 3.5.4.22). Catalysed by 1-pyrroline-4-hydroxy-2-carboxylate deaminase: WT74_25120.
Step 4: 2,5-Dioxopentanoate <=> 2-Oxoglutarate. 2,5-Dioxopentanoate + NADP+ + H2O <=> 2-Oxoglutarate + NADPH + H+ (R00264, EC 1.2.1.26, 1.2.1.3). Catalysed by aldehyde dehydrogenase (NAD+): WT74_04535, WT74_09280, WT74_12950, WT74_19070; 2,5-dioxopentanoate dehydrogenase: WT74_22195, WT74_25110, WT74_31465.

Reaction sequence 56
Step 1: GMP <=> Guanosine. GMP + H2O <=> Guanosine + Orthophosphate (R01227, EC 3.1.3.5). Catalysed by 5'/3'-nucleotidase: WT74_09565, WT74_21305.
Step 2: Guanosine <=> Guanine. Guanosine + Orthophosphate <=> Guanine + alpha-D-Ribose 1-phosphate (R02147, EC 2.4.2.1). Catalysed by purine-nucleoside/S-methyl-5'-thioadenosine phosphorylase / adenosine deaminase: WT74_09400; purine/pyrimidine-nucleoside phosphorylase: WT74_27700.
Step 3: Guanine <=> Xanthine. Guanine + H2O <=> Xanthine + Ammonia (R01676, EC 3.5.4.3). Catalysed by guanine deaminase: WT74_05005.
Step 4: Xanthine <=> Urate. Reaction R02103 (WT74_04075, WT74_04080), as in step 7 of reaction sequence 31.

Reaction sequence 57
Step 1: 1,6-Anhydro-N-acetyl-beta-muramate <=> N-Acetylmuramic acid 6-phosphate. ATP + 1,6-Anhydro-N-acetyl-beta-muramate + H2O <=> ADP + N-Acetylmuramic acid 6-phosphate (R12755, EC 2.7.1.170). Catalysed by anhydro-N-acetylmuramic acid kinase: WT74_03350.
Step 2: N-Acetylmuramic acid 6-phosphate <=> N-Acetylmuramate. N-Acetylmuramic acid 6-phosphate + H2O <=> N-Acetylmuramate + Orthophosphate (R11785, EC 3.1.3.105). Catalysed by N-acetyl-D-muramate 6-phosphate phosphatase: WT74_05175.
Step 3: N-Acetylmuramate <=> N-Acetylmuramic acid alpha-1-phosphate. N-Acetylmuramate + ATP <=> N-Acetylmuramic acid alpha-1-phosphate + ADP (R11024, EC 2.7.1.221). Catalysed by N-acetylmuramate 1-kinase: WT74_14350.
Step 4: N-Acetylmuramic acid alpha-1-phosphate <=> UDP-N-acetylmuramate. N-Acetylmuramic acid alpha-1-phosphate + UTP <=> UDP-N-acetylmuramate + Diphosphate (R11025, EC 2.7.7.99). Catalysed by N-acetyl-alpha-D-muramate 1-phosphate uridylyltransferase: WT74_14355.

Reaction sequence 58
Step 1: 3-Phospho-D-glycerate <=> 3-Phosphonooxypyruvate. 3-Phospho-D-glycerate + NAD+ <=> 3-Phosphonooxypyruvate + NADH + H+ (R01513, EC 1.1.1.95). Catalysed by D-3-phosphoglycerate dehydrogenase / 2-oxoglutarate reductase: WT74_16515.
Step 2: 3-Phosphonooxypyruvate <=> O-Phospho-L-serine. O-Phospho-L-serine + 2-Oxoglutarate <=> 3-Phosphonooxypyruvate + L-Glutamate (R04173, EC 2.6.1.52). Catalysed by phosphoserine aminotransferase: WT74_05200.
Step 3: O-Phospho-L-serine <=> L-Serine. O-Phospho-L-serine + H2O <=> L-Serine + Orthophosphate (R00582, EC 3.1.3.3). Catalysed by phosphoserine phosphatase: WT74_09340.

Reaction sequence 59
Step 1: Chorismate <=> Prephenate (R01715, EC 5.4.99.5). Catalysed by chorismate mutase: WT74_04950; chorismate mutase / prephenate dehydratase: WT74_05205.
Step 2: Prephenate <=> Phenylpyruvate. Prephenate <=> Phenylpyruvate + H2O + CO2 (R01373, EC 4.2.1.51, 4.2.1.91). Catalysed by cyclohexadienyl dehydratase: WT74_00685; chorismate mutase / prephenate dehydratase: WT74_05205.
Step 3: Phenylpyruvate <=> L-Phenylalanine. L-Phenylalanine + 2-Oxoglutarate <=> Phenylpyruvate + L-Glutamate (R00694, EC 2.6.1.57, 2.6.1.9). Catalysed by histidinol-phosphate aminotransferase: WT74_02105, WT74_14870; aromatic-amino-acid transaminase: WT74_11305, WT74_11675, WT74_26145.

Reaction sequence 60
Step 1: L-Glutamate <=> L-Glutamyl 5-phosphate. ATP + L-Glutamate <=> ADP + L-Glutamyl 5-phosphate (R00239, EC 2.7.2.11). Catalysed by glutamate 5-kinase: WT74_02865.
Step 2: L-Glutamyl 5-phosphate <=> L-Glutamate 5-semialdehyde. L-Glutamate 5-semialdehyde + Orthophosphate + NADP+ <=> L-Glutamyl 5-phosphate + NADPH + H+ (R03313, EC 1.2.1.41). Catalysed by glutamate-5-semialdehyde dehydrogenase: WT74_03230.
Step 3: L-Glutamate 5-semialdehyde <=> (S)-1-Pyrroline-5-carboxylate. L-Glutamate 5-semialdehyde <=> (S)-1-Pyrroline-5-carboxylate + H2O (R03314). Non-enzymatic.
Step 4: (S)-1-Pyrroline-5-carboxylate <=> L-Proline. L-Proline + NADP+ <=> (S)-1-Pyrroline-5-carboxylate + NADPH + H+ (R01251, EC 1.5.1.2). Catalysed by pyrroline-5-carboxylate reductase: WT74_03555.

Reaction sequence 61
Step 1: Triacylglycerol <=> 1,2-Diacyl-sn-glycerol. Triacylglycerol + H2O <=> 1,2-Diacyl-sn-glycerol + Fatty acid (R02250, EC 3.1.1.3). Catalysed by triacylglycerol lipase: WT74_23930.
Step 2: 1,2-Diacyl-sn-glycerol <=> 1-Acylglycerol. 1,2-Diacyl-sn-glycerol + H2O <=> 1-Acylglycerol + Fatty acid (R02687, EC 3.1.1.3). Catalysed by triacylglycerol lipase: WT74_23930.
Step 3: 1-Acylglycerol <=> Glycerol. 1-Acylglycerol + H2O <=> Glycerol + Fatty acid (R01351, EC 3.1.1.23). Catalysed by acylglycerol lipase: WT74_05280.

Reaction sequence 62
Step 1: alpha-D-Glucose <=> alpha-D-Glucose 6-phosphate. Reaction R01786 (WT74_04680, WT74_21990), as in step 1 of reaction sequence 10.
Step 2: alpha-D-Glucose 6-phosphate <=> D-Glucose 1-phosphate. D-Glucose 1-phosphate <=> alpha-D-Glucose 6-phosphate (R00959, EC 5.4.2.2). Catalysed by phosphomannomutase / phosphoglucomutase: WT74_04395.
Step 3: D-Glucose 1-phosphate <=> UDP-glucose. UTP + D-Glucose 1-phosphate <=> Diphosphate + UDP-glucose (R00289, EC 2.7.7.9). Catalysed by UTP--glucose-1-phosphate uridylyltransferase: WT74_07265, WT74_24315.

Reaction sequence 63
Step 1: Choline <=> Betaine aldehyde. Choline + Acceptor <=> Betaine aldehyde + Reduced acceptor (R01025, EC 1.1.99.1). Catalysed by choline dehydrogenase: WT74_30540.
Step 2: Betaine aldehyde <=> Betaine. Betaine aldehyde + NAD+ + H2O <=> Betaine + NADH + 2 H+ (R02565, EC 1.2.1.8). Catalysed by betaine-aldehyde dehydrogenase: WT74_21465, WT74_22385, WT74_24390, WT74_30535. Alternatively: Betaine aldehyde + NADP+ + H2O <=> Betaine + NADPH + 2 H+ (R02566, EC 1.2.1.8). Catalysed by betaine-aldehyde dehydrogenase: WT74_21465, WT74_22385, WT74_24390, WT74_30535.

Reaction sequence 64
Step 1: Phosphatidylethanolamine <=> Phosphatidyl-N-methylethanolamine. S-Adenosyl-L-methionine + Phosphatidylethanolamine <=> S-Adenosyl-L-homocysteine + Phosphatidyl-N-methylethanolamine (R02056, EC 2.1.1.17). Catalysed by phosphatidylethanolamine/phosphatidyl-N-methylethanolamine N-methyltransferase: WT74_22795.

This pathway is Metabolic pathways - Burkholderia stagnalis.
KEGG pathway bstg01100
